Path2Models BMID000000140879: Thiamine metabolism
Organism: Wigglesworthia glossinidia brevipalpis
8 reactions and 7 genes.
The model assigns no subsystems; reactions are grouped by the KEGG pathway of their KEGG reaction, so a group may be only a fragment of its pathway. Arrows are two-way because the pipeline did not curate directions.

1. L-cysteine:[ThiI] sulfurtransferase (MNXR48815_i), EC 2.8.1.7
   L-cysteine zwitterion + [Enzyme]-cysteine <-> L-alanine zwitterion + [Enzyme]-S-sulfanylcysteine  (intracellular)
   Genes: WGLp284 or WGLp357

2. ATP:4-amino-2-methyl-5-phosphomethylpyrimidine phosphotransferase (MNXR55840_i), EC 2.7.4.7
   2-Methyl-4-amino-5-hydroxymethylpyrimidine diphosphate + ADP <-> ATP + 4-amino-2-methyl-5-phosphonatomethylpyrimidine(2-)  (intracellular)
   Genes: WGLp318

3. ATP:4-amino-5-hydroxymethyl-2-methylpyrimidine 5-phosphotransferase (MNXR2985_i), EC 2.7.1.49
   H(+) + ADP + 4-amino-2-methyl-5-phosphonatomethylpyrimidine(2-) <-> ATP + 4-amino-5-hydroxymethyl-2-methylpyrimidine  (intracellular)
   Genes: WGLp318

4. R03472 (MNXR15334_i)
   4-amino-5-hydroxymethyl-2-methylpyrimidine <-> 5-amino-1-(5-phosphonato-D-ribosyl)imidazol-3-ium  (intracellular)
   Genes: WGLp507

5. 2-methyl-4-amino-5-hydroxymethylpyrimidine-diphosphate:4-methyl-5-(2-phosphoethyl)-thiazole 2-methyl-4-aminopyridine-5-methenyltransferase (MNXR55960_i), EC 2.5.1.3
   H(+) + 2-Methyl-4-amino-5-hydroxymethylpyrimidine diphosphate + 4-methyl-5-(2-phosphonatooxyethyl)thiazole(2-) <-> diphosphate(3-) + thiamine(1+) monophosphate(2-)  (intracellular)
   Genes: WGLp506

6. ATP:thiamin-phosphate phosphotransferase (MNXR55959_i), EC 2.7.4.16
   ATP + thiamine(1+) monophosphate(2-) <-> ADP + Thiamine diphosphate  (intracellular)
   Genes: WGLp465

7. Thiamin diphosphate phosphohydrolase (MNXR55934_i), EC 3.6.1.15
   H2O + Thiamine diphosphate <-> H(+) + thiamine(1+) monophosphate(2-) + phosphate  (intracellular)
   Genes: WGLp465

8. 1-Deoxy-D-xylulose-5-phosphate pyruvate-lyase (carboxylating) (MNXR1819_i), EC 2.2.1.7
   H(+) + pyruvate + D-glyceraldehyde 3-phosphate <-> CO(2) + 1-deoxy-D-xylulose 5-phosphate(2-)  (intracellular)
   Genes: WGLp144